Butanoate metabolism in Escherichia coli B088
Subsystem of AGORA2 Escherichia coli B088, a genome-scale metabolic model of Escherichia coli B088, version 2.01. It holds 9 reactions and 8 genes.

1. (S)-3-Hydroxybutanoyl-coa[c] 3-epimerase (3HBCOAE), EC 5.1.2.3
   (S)-3-hydroxybutanoyl-CoA(4-) <=> (R)-3-hydroxybutanoyl-CoA(4-)  (cytosol)
   Genes: (ECCG_RS03480 or ECCG_RS10835) or (ECCG_RS10835 or ECCG_RS03480)

2. Acetyl-CoA:acetoacetyl-CoA transferase, reversible (ACACCTr), EC 2.8.3.8
   Acetoacetyl-CoA + Acetate <=> Acetoacetate + Acetyl-CoA  (cytosol)
   Genes: ECCG_RS13845 and ECCG_RS13845

3. (R)-3-Hydroxybutanoate:NAD+ oxidoreductase (BDH), EC 1.1.1.30
   (R)-3-hydroxybutyrate + Nicotinamide adenine dinucleotide <=> Acetoacetate + proton + Nicotinamide adenine dinucleotide - reduced  (cytosol)
   Genes: ECCG_RS08965

4. Acetyl-CoA:butyrate-CoA transferase, reversible (BUTCTr), EC 2.8.3.8
   Acetate + Butanoyl-CoA <=> Acetyl-CoA + Butyrate  (cytosol)
   Genes: ECCG_RS13845 and ECCG_RS13845

5. glutaryl-CoA dehydrogenase (GLUTCOADH2), EC 1.3.8.6
   Flavin adenine dinucleotide oxidized + glutaryl-CoA(5-) + proton => crotonoyl-CoA(4-) + Carbon dioxide + Flavin adenine dinucleotide reduced  (cytosol)

6. acyl-CoA dehydrogenase (butanoyl-CoA) (ACOAD1), EC 1.3.8.1
   crotonoyl-CoA(4-) + proton + Nicotinamide adenine dinucleotide - reduced <=> Butanoyl-CoA + Nicotinamide adenine dinucleotide  (cytosol)
   Genes: ECCG_RS22160

7. malate decarboxylating oxidoreductase (decarboxylating) (MALDDH), EC 1.1.1.83
   D-Malate + Nicotinamide adenine dinucleotide => Carbon dioxide + Nicotinamide adenine dinucleotide - reduced + Pyruvate  (cytosol)
   Genes: ECCG_RS13335 and ECCG_RS13335

8. succinate-semialdehyde dehydrogenase (NAD), reversible (SSALxr), EC 1.2.1.16, 1.2.1.24
   Water + Nicotinamide adenine dinucleotide + Succinic semialdehyde <=> 2 proton + Nicotinamide adenine dinucleotide - reduced + Succinate  (cytosol)
   Genes: ECCG_RS14540

9. succinate-semialdehyde dehydrogenase (NADP), reversible (SSALyr), EC 1.2.1.16
   Water + Nicotinamide adenine dinucleotide phosphate + Succinic semialdehyde <=> 2 proton + Nicotinamide adenine dinucleotide phosphate - reduced + Succinate  (cytosol)
   Genes: ECCG_RS09350

Genes: ECCG_RS03480, ECCG_RS10835, ECCG_RS13845, ECCG_RS22160, ECCG_RS08965, ECCG_RS13335, ECCG_RS14540, ECCG_RS09350